KBase model GCF_000973725.1: Alternate Carbon Metabolism
Organism: Pontibacter korlensis
3 reactions and 6 genes.
The model file names no subsystems; reactions are grouped by the subsystem or pathway that their identifiers have in BiGG, VMH, KEGG or MetaCyc, so a group may be only a fragment of its pathway.

- H2O + LACT <=> D-Glucose + Galactose in the cytosol. Lactose galactohydrolase (EC 3.2.1.108, 3.2.1.23), encoded by PKOR_RS02835 and PKOR_RS03045 and PKOR_RS01755 and PKOR_RS23100.
- Maltose + Maltohexaose <=> D-Glucose + Maltoheptaose in the cytosol. Amylomaltase (maltohexaose) (EC 2.4.1.25), encoded by PKOR_RS22425.
- Acetyl-CoA + Maltose => CoA + Acetyl-maltose in the cytosol. Acetyl-CoA:maltose O-acetyltransferase (EC 2.3.1.79), encoded by PKOR_RS22440.